filtered-Reactions.tbl (DriesClose/Validation-PaRMMoSaHN): PWY-8404
Organism: an organism or community that the file does not name
22 reactions and 9 genes.

1. 2-phospho-D-glycerate hydro-lyase (phosphoenolpyruvate-forming), EC 4.2.1.11
   2-Phospho-D-glycerate <-> H2O + Phosphoenolpyruvate  (cytosol)
   Genes: EABAIN_01580 or EABAIN_03285

2. ATP:pyruvate 2-O-phosphotransferase, EC 2.7.1.40
   H+ + ADP + Phosphoenolpyruvate -> Pyruvate + ATP  (cytosol)
   Genes: EABAIN_07170

3. GTP:pyruvate 2-O-phosphotransferase, EC 2.7.1.40
   H+ + Phosphoenolpyruvate + GDP -> Pyruvate + GTP  (cytosol)
   Genes: EABAIN_07170

4. CTP:pyruvate 2-O-phosphotransferase, EC 2.7.1.40
   H+ + Phosphoenolpyruvate + CDP -> Pyruvate + CTP  (cytosol)
   Genes: EABAIN_07170

5. UTP:pyruvate 2-O-phosphotransferase, EC 2.7.1.40
   H+ + UDP + Phosphoenolpyruvate -> Pyruvate + UTP  (cytosol)
   Genes: EABAIN_07170

6. ITP:pyruvate 2-O-phosphotransferase, EC 2.7.1.40
   H+ + Phosphoenolpyruvate + IDP -> Pyruvate + ITP  (cytosol)
   Genes: EABAIN_07170

7. dATP:pyruvate 2-O-phosphotransferase, EC 2.7.1.40
   H+ + Phosphoenolpyruvate + dADP -> Pyruvate + dATP  (cytosol)
   Genes: EABAIN_07170

8. dGTP:pyruvate 2-O-phosphotransferase, EC 2.7.1.40
   H+ + Phosphoenolpyruvate + dGDP -> Pyruvate + dGTP  (cytosol)
   Genes: EABAIN_07170

9. NTP:pyruvate O2-phosphotransferase, EC 2.7.1.40
   H+ + Phosphoenolpyruvate + NDP -> Pyruvate + NTP  (cytosol)
   Genes: EABAIN_07170

10. ATP:D-fructose 1-phosphotransferase, EC 2.7.1.3
   ATP + D-Fructose -> H+ + ADP + D-fructose-1-phosphate  (cytosol)

11. D-Fructose 1-phosphate D-glyceraldehyde-3-phosphate-lyase, EC 4.1.2.13, 4.1.2.7
   D-fructose-1-phosphate <-> Glycerone-phosphate + D-Glyceraldehyde  (cytosol)
   Genes: EABAIN_10665

12. D-glyceraldehyde-3-phosphate aldose-ketose-isomerase, EC 5.3.1.1
   Glyceraldehyde3-phosphate <-> Glycerone-phosphate  (cytosol)
   Genes: EABAIN_06045

13. D-fructose-1,6-bisphosphate D-glyceraldehyde-3-phosphate-lyase (glycerone-phosphate-forming), EC 4.1.2.13, 4.1.2.7
   D-fructose-1,6-bisphosphate <-> Glycerone-phosphate + Glyceraldehyde3-phosphate  (cytosol)
   Genes: EABAIN_10665

14. Sedoheptulose 1,7-bisphosphate D-glyceraldehyde-3-phosphate-lyase, EC 4.1.2.13, 4.1.2.7
   Sedoheptulose 1,7-bisphosphate <-> Glycerone-phosphate + D-Erythrose4-phosphate  (cytosol)
   Genes: EABAIN_10665

15. beta-D-fructose-1,6-bisphosphate D-glyceraldehyde-3-phosphate-lyase (glycerone-phosphate-forming), EC 4.1.2.13, 4.1.2.7
   1,6-di-O-phosphonato-beta-D-fructofuranose <-> Glycerone-phosphate + Glyceraldehyde3-phosphate  (cytosol)
   Genes: EABAIN_10665

16. D-Glyceraldehyde-3-phosphate:NAD+ oxidoreductase(phosphorylating), EC 1.2.1.12
   Phosphate + NAD + Glyceraldehyde3-phosphate <-> H+ + NADH + 1,3-Bisphospho-D-glycerate  (cytosol)
   Genes: EABAIN_02735 or EABAIN_12315

17. ATP:3-phospho-D-glycerate 1-phosphotransferase, EC 2.7.2.3
   ATP + 3-Phosphoglycerate <-> ADP + 1,3-Bisphospho-D-glycerate  (cytosol)
   Genes: EABAIN_01415

18. 2,3-bisphospho-D-glycerate 2-phosphohydrolase, EC 5.4.2.11, 3.1.3.13
   H2O + DPG -> Phosphate + 2 H+ + 3-Phosphoglycerate  (cytosol)
   Genes: EABAIN_01905

19. 2-Phospho-D-glycerate 2,3-phosphomutase, EC 5.4.2.11, 3.1.3.13
   2-Phospho-D-glycerate <-> 3-Phosphoglycerate  (cytosol)
   Genes: EABAIN_01905

20. ATP:sedoheptulose 1-phosphotransferase, EC 2.7.1.3
   ATP + Volemulose -> ADP + Sedoheptulose 1-phosphate  (cytosol)

21. 3-Phospho-D-erythronate hydro-lyase, EC 4.2.1.11
   3-Phospho-D-erythronate <-> H2O + Phosphoenol-4-deoxy-3-tetrulosonate  (cytosol)
   Genes: EABAIN_01580 or EABAIN_03285

22. ATP:sedoheptulose 1-phosphotransferase, EC 2.7.1.3
   ATP + beta-D-Sedoheptulose -> ADP + Sedoheptulose 1-phosphate  (cytosol)